Thiamine metabolism in Salmonella typhimurium (strain D23580)
Subsystem of Path2Models BMID000000140886, a genome-scale metabolic model of Salmonella typhimurium (strain D23580). It holds 14 reactions and 16 genes.
The model assigns no subsystems; reactions are grouped by the KEGG pathway of their KEGG reaction, so a group may be only a fragment of its pathway. Arrows are two-way because the pipeline did not curate directions.

- L-cysteine zwitterion + [Enzyme]-cysteine ⇌ L-alanine zwitterion + [Enzyme]-S-sulfanylcysteine in the intracellular. L-cysteine:[ThiI] sulfurtransferase (EC 2.8.1.7), encoded by STMMW_13791 or STMMW_25601. KEGG R07460.
- [Enzyme]-S-sulfanylcysteine + C15813 ⇌ C15814 in the intracellular. R07461, encoded by STMMW_04951. KEGG R07461.
- H(+) + ADP + 4-methyl-5-(2-phosphonatooxyethyl)thiazole(2-) ⇌ ATP + 5-(2-hydroxyethyl)-4-methylthiazole in the intracellular. ATP:4-methyl-5-(2-hydroxyethyl)-thiazole 2-phosphotransferase (EC 2.7.1.50), encoded by STMMW_21781 or MetaCyc_GH9O_874_MONOMER. KEGG R04448.
- 2-Methyl-4-amino-5-hydroxymethylpyrimidine diphosphate + ADP ⇌ ATP + 4-amino-2-methyl-5-phosphonatomethylpyrimidine(2-) in the intracellular. ATP:4-amino-2-methyl-5-phosphomethylpyrimidine phosphotransferase (EC 2.7.4.7), encoded by STMMW_21771 or MetaCyc_GH9O_875_MONOMER. KEGG R04509.
- H(+) + ADP + 4-amino-2-methyl-5-phosphonatomethylpyrimidine(2-) ⇌ ATP + 4-amino-5-hydroxymethyl-2-methylpyrimidine in the intracellular. ATP:4-amino-5-hydroxymethyl-2-methylpyrimidine 5-phosphotransferase (EC 2.7.1.49), encoded by STMMW_21771 or MetaCyc_GH9O_875_MONOMER. KEGG R03471.
- 4-amino-5-hydroxymethyl-2-methylpyrimidine ⇌ 5-amino-1-(5-phosphonato-D-ribosyl)imidazol-3-ium in the intracellular. R03472, encoded by STMMW_41171. KEGG R03472.
- H(+) + 2-Methyl-4-amino-5-hydroxymethylpyrimidine diphosphate + 4-methyl-5-(2-phosphonatooxyethyl)thiazole(2-) ⇌ diphosphate(3-) + thiamine(1+) monophosphate(2-) in the intracellular. 2-methyl-4-amino-5-hydroxymethylpyrimidine-diphosphate:4-methyl-5-(2-phosphoethyl)-thiazole 2-methyl-4-aminopyridine-5-methenyltransferase (EC 2.5.1.3), encoded by STMMW_41161 or MetaCyc_GH9O_5142_MONOMER. KEGG R03223.
- diphosphate(3-) + C15813 ⇌ C15810 + ATP in the intracellular. ATP:[ThiS] adenylyltransferase (EC 2.7.7.73), encoded by STMMW_41151. KEGG R07459.
- ATP + thiamine(1+) monophosphate(2-) ⇌ ADP + Thiamine diphosphate in the intracellular. ATP:thiamin-phosphate phosphotransferase (EC 2.7.4.16), encoded by STMMW_04891 or MetaCyc_GH9O_3157_MONOMER. KEGG R00617.
- H2O + Thiamine diphosphate ⇌ H(+) + thiamine(1+) monophosphate(2-) + phosphate in the intracellular. Thiamin diphosphate phosphohydrolase (EC 3.6.1.15), encoded by STMMW_04891. KEGG R00615.
- H(+) + thiamine(1+) monophosphate(2-) + ADP ⇌ ATP + Thiamine in the intracellular. ATP:thiamine phosphotransferase (EC 2.7.1.89), encoded by STMMW_12171. KEGG R02134.
- H2O + thiamine(1+) monophosphate(2-) ⇌ phosphate + Thiamine in the intracellular. thiamin monophosphate phosphohydrolase (EC 3.1.3.-), encoded by STMMW_12171. KEGG R02135.
- H(+) + pyruvate + D-glyceraldehyde 3-phosphate ⇌ CO(2) + 1-deoxy-D-xylulose 5-phosphate(2-) in the intracellular. 1-Deoxy-D-xylulose-5-phosphate pyruvate-lyase (carboxylating) (EC 2.2.1.7), encoded by STMMW_04921 or MetaCyc_GH9O_3154_MONOMER. KEGG R05636.
- 2-(2-carboxy-4-methylthiazol-5-yl)ethyl phosphate ⇌ (R,Z)- 2-(2-carboxy-4-methylthiazol-5(2H)-ylidene)ethyl phosphate in the intracellular. 2-(2-carboxy-4-methylthiazol-5-yl)ethyl phosphate isomerase (EC 5.3.99.10), no gene assigned. KEGG R09977.